The Consensus Genome-Scale Metabolic Model of Yeast (hongzhonglu/digital_cell_course): Biosynthesis of unsaturated fatty acids
Organism: Saccharomyces cerevisiae S288C
19 reactions and 6 genes.

1. enoyl-ACP reductase (butanoyl-ACP), EC 1.3.1.104
   H+ + NADPH + trans-but-2-enoyl-ACP => NADP(+) + butanoyl-ACP  (mitochondrion)
   Genes: ETR1 [YBR026C]
   Evidence: PMID 11509667

2. enoyl-ACP reductase (hexanoyl-ACP), EC 1.3.1.104
   H+ + NADPH + trans-hex-2-enoyl-ACP => NADP(+) + hexanoyl-ACP  (mitochondrion)
   Genes: ETR1 [YBR026C]
   Evidence: PMID 11509667

3. enoyl-ACP reductase (octanoyl-ACP), EC 1.3.1.104
   H+ + NADPH + trans-oct-2-enoyl-ACP => NADP(+) + octanoyl-ACP  (mitochondrion)
   Genes: ETR1 [YBR026C]
   Evidence: PMID 11509667

4. elongase I (3-oxotetradecanoyl-CoA), EC 2.3.1.199
   lauroyl-CoA + malonyl-CoA + H+ => carbon dioxide + coenzyme A + 3-oxotetradecanoyl-CoA  (endoplasmic reticulum membrane)
   Genes: ELO1 [YJL196C]
   Evidence: PMID 22345606

5. B-ketoacyl-CoA reductase ((S)-3-hydroxytetradecanoyl-CoA), EC 1.1.1.330
   H+ + 3-oxotetradecanoyl-CoA + NADPH => NADP(+) + (S)-3-hydroxytetradecanoyl-CoA  (endoplasmic reticulum membrane)
   Genes: IFA38 [YBR159W]
   Evidence: PMID 22345606

6. elongase I (3-oxopalmitoyl-CoA), EC 2.3.1.199
   malonyl-CoA + H+ + myristoyl-CoA => carbon dioxide + coenzyme A + 3-oxopalmitoyl-CoA  (endoplasmic reticulum membrane)
   Genes: ELO1 [YJL196C]
   Evidence: PMID 22345606

7. B-ketoacyl-CoA reductase ((S)-3-hydroxypalmitoyl-CoA), EC 1.1.1.330
   H+ + 3-oxopalmitoyl-CoA + NADPH => NADP(+) + (S)-3-hydroxypalmitoyl-CoA  (endoplasmic reticulum membrane)
   Genes: IFA38 [YBR159W]
   Evidence: PMID 22345606

8. elongase II (3-oxooctadecanoyl-CoA), EC 2.3.1.199
   malonyl-CoA + H+ + palmitoyl-CoA => carbon dioxide + coenzyme A + 3-oxooctadecanoyl-CoA  (endoplasmic reticulum membrane)
   Genes: ELO2 [YCR034W]
   Evidence: PMID 22345606

9. B-ketoacyl-CoA reductase (3-hydroxyoctadecanoyl-CoA), EC 1.1.1.330
   H+ + 3-oxooctadecanoyl-CoA + NADPH => NADP(+) + 3-hydroxyoctadecanoyl-CoA  (endoplasmic reticulum membrane)
   Genes: IFA38 [YBR159W]
   Evidence: PMID 22345606

10. elongase II or III (3-oxoicosanoyl-CoA), EC 2.3.1.199
   malonyl-CoA + H+ + stearoyl-CoA => carbon dioxide + coenzyme A + 3-oxoicosanoyl-CoA  (endoplasmic reticulum membrane)
   Genes: ELO2 [YCR034W] or ELO3 [YLR372W]
   Evidence: PMID 22345606

11. B-ketoacyl-CoA reductase (3-hydroxyicosanoyl-CoA), EC 1.1.1.330
   H+ + 3-oxoicosanoyl-CoA + NADPH => NADP(+) + 3-hydroxyicosanoyl-CoA  (endoplasmic reticulum membrane)
   Genes: IFA38 [YBR159W]
   Evidence: PMID 22345606

12. elongase II or III (3-oxodocosanoyl-CoA), EC 2.3.1.199
   malonyl-CoA + H+ + icosanoyl-CoA => carbon dioxide + coenzyme A + 3-oxodocosanoyl-CoA  (endoplasmic reticulum membrane)
   Genes: ELO2 [YCR034W] or ELO3 [YLR372W]
   Evidence: PMID 22345606

13. B-ketoacyl-CoA reductase (3-hydroxydocosanoyl-CoA), EC 1.1.1.330
   H+ + 3-oxodocosanoyl-CoA + NADPH => NADP(+) + 3-hydroxydocosanoyl-CoA  (endoplasmic reticulum membrane)
   Genes: IFA38 [YBR159W]
   Evidence: PMID 22345606

14. elongase II or III (3-oxotetracosanoyl-CoA), EC 2.3.1.199
   malonyl-CoA + H+ + docosanoyl-CoA => carbon dioxide + coenzyme A + 3-oxotetracosanoyl-CoA  (endoplasmic reticulum membrane)
   Genes: ELO2 [YCR034W] or ELO3 [YLR372W]
   Evidence: PMID 22345606

15. B-ketoacyl-CoA reductase (3-hydroxytetracosanoyl-CoA), EC 1.1.1.330
   H+ + 3-oxotetracosanoyl-CoA + NADPH => NADP(+) + 3-hydroxytetracosanoyl-CoA  (endoplasmic reticulum membrane)
   Genes: IFA38 [YBR159W]
   Evidence: PMID 22345606
   Note: MetaNetX ID curated (PR #220)

16. B-ketoacyl-CoA reductase ((S)-3-hydroxyhexacosanoyl-CoA), EC 1.1.1.330
   H+ + 3-oxohexacosanoyl-CoA + NADPH => NADP(+) + (S)-3-hydroxyhexacosanoyl-CoA  (endoplasmic reticulum membrane)
   Genes: IFA38 [YBR159W]
   Evidence: PMID 22345606

17. palmitoyl-CoA desaturase (n-C16:0CoA -> n-C16:1CoA), ER membrane, EC 1.14.19.1
   H+ + palmitoyl-CoA + oxygen + NADH => 2 H2O + palmitoleoyl-CoA(4-) + NAD  (endoplasmic reticulum membrane)
   Genes: OLE1 [YGL055W]
   Evidence: PMID 22345606

18. stearoyl-CoA desaturase (n-C18:0CoA -> n-C18:1CoA), ER membrane, EC 1.14.19.1
   H+ + stearoyl-CoA + oxygen + NADH => 2 H2O + NAD + oleoyl-CoA  (endoplasmic reticulum membrane)
   Genes: OLE1 [YGL055W]
   Evidence: PMID 22345606

19. palmitoyl-CoA hydrolase, EC 3.1.2.-, 3.1.2.2
   H2O + trans-2,cis-9-octadecadienoyl-CoA => coenzyme A + H+ + (9Z,12Z)-octadecadienoate  (cytoplasm)
   Note: metabolites observed in metabolomics data (PR #156)